norspermidine biosynthesis in an organism or community that the file does not name
Subsystem of BPE_RA7 (Devlin-Moyer/macaw), a genome-scale metabolic model of an organism or community that the file does not name. It holds 4 reactions and 4 genes.

1. carboxynorspermidine dehydrogenase (RXN-11565), EC 1.5.1.43
   propane-1,3-diamine + L-aspartate-semialdehyde + NADPH + H+ -> carboxynorspermidine + NADP+ + H2O  (system)
   Genes: BP0732

2. carboxynorspermidine decarboxylase (RXN-9380), EC 4.1.1.96
   carboxynorspermidine + H+ -> CO2 + norspermidine  (system)
   Genes: BP0731

3. aspartate semialdehyde dehydrogenase;aspartate-semialdehyde dehydrogenase;aspartate-beta-semialdehyde dehydrogenase (ASPARTATE-SEMIALDEHYDE-DEHYDROGENASE-RXN), EC 1.2.1.11
   L-aspartate-semialdehyde + NADP+ + phosphate <-> L-aspartyl-4-phosphate + NADPH + H+  (system)
   Genes: BP1484

4. aspartate kinase;aspartokinase (ASPARTATEKIN-RXN), EC 2.7.2.4
   ATP + L-aspartate <-> ADP + L-aspartyl-4-phosphate  (system)
   Genes: BP1913

Genes: BP0732, BP1484, BP0731, BP1913